Propanoate metabolism in Carnobacterium maltaromaticum
Subsystem of 2751.0 (lanl/friendlyNets), a genome-scale metabolic model of Carnobacterium maltaromaticum. It holds 6 reactions and 8 genes.
The model file names no subsystems; reactions are grouped by the subsystem or pathway that their identifiers have in BiGG, VMH, KEGG or MetaCyc, so a group may be only a fragment of its pathway.

1. propanoyl-CoA:formate C-propanoyltransferase, EC 2.3.1.-, 2.3.1.54
   CoA + 2-Oxobutyrate ⇌ Formate + Propionyl-CoA  (cytosol)
   Genes: pflB [WP_010052904.1]

2. propanoyl-CoA:phosphate propanoyltransferase, EC 2.3.1.-, 2.3.1.222, 2.3.1.8
   Phosphate + Propionyl-CoA ⇌ Propionyl phosphate + CoA  (cytosol)
   Genes: pta [WP_010054477.1]

3. glycerone-phosphate phosphate-lyase (methylglyoxal-forming), EC 4.2.3.3
   Glycerone-phosphate → Phosphate + 2-Oxopropanal  (cytosol)
   Genes: QOS94_RS03240 [WP_010051348.1]

4. aldose reductase (methylglyoxal), EC 1.1.1.-
   NADPH + H+ + 2-Oxopropanal ⇌ Acetol + NADP  (cytosol)
   Genes: WP_157455063.1

5. Propane-1,3-diol:NAD+ 1-oxidoreductase, EC 1.1.1.1, 1.1.1.202
   Propanal + NADH + H+ ⇌ Optal + NAD  (cytosol)
   Genes: WP_157454476.1 or WP_157455502.1 or WP_157455240.1

6. Acetoacetyl-CoA:acetate CoA-transferase, EC 2.8.3.-, 2.8.3.8
   Acetate + Acetoacetyl-CoA ⇌ Acetyl-CoA + Acetoacetate  (cytosol)
   Genes: QOS94_RS11810 [WP_015075736.1]